One subsystem of modelColonErrors (franciscozorrilla/Chalmers-iGEM2018), a genome-scale metabolic model of an organism or community that the file does not name: 40 reactions.

- NADP+ + retinol <-> H+ + NADPH + retinal in the endoplasmic reticulum. NADP-Retinol Dehydrogenase (EC 1.1.1.300), no gene assigned.
- H2O + NAD+ + retinal -> H+ + NADH + retinoate in the endoplasmic reticulum. Retinal:NAD+ Oxidoreductase (EC 1.2.1.36), no gene assigned.
- H+ + NADPH + O2 + retinoate -> 18-hydroxy-all-trans-retinoate + H2O + NADP+ in the endoplasmic reticulum. HMR_6658 (EC 1.14.14.1), no gene assigned.
- retinoate + UDP-glucuronate -> retinoyl-glucuronide + UDP in the endoplasmic reticulum. HMR_8713 (EC 2.4.1.17), no gene assigned.
- retinal -> 9-cis-retinal in the endoplasmic reticulum. HMR_6650, no gene assigned.
- 9-cis-retinal + H2O + NAD+ -> 9-cis-retinoate + H+ + NADH in the endoplasmic reticulum. HMR_6652 (EC 1.2.1.36), no gene assigned.
- 9-cis-retinoate + NADPH + O2 -> 4-oxo-9-cis-retinoate + H+ + H2O + NADP+ in the endoplasmic reticulum. HMR_6665 (EC 1.14.-.-), no gene assigned.
- 4-oxo-9-cis-retinoate + UDP-glucuronate -> 4-oxo-9-cis-retinoyl-beta-glucuronide + UDP in the endoplasmic reticulum. HMR_6669 (EC 2.4.1.17), no gene assigned.
- 13-cis-retinal <-> retinal in the endoplasmic reticulum. HMR_6673, no gene assigned.
- NAD+ + retinol -> H+ + NADH + retinal in the endoplasmic reticulum. Alcohol Dehydrogenase (EC 1.1.1.1, 1.1.1.105), no gene assigned.
- 11-cis-retinol + PC-LD pool -> 11-cis-retinyl-palmitate + 1-lysolecithin pool in the cytosol. HMR_6639 (EC 2.3.1.135, 2.3.1.75), no gene assigned.
- H+ + NADPH + O2 + retinol -> 4-hydroxyvitamin A1 + H2O + NADP+ in the endoplasmic reticulum. HMR_6642 (EC 1.14.-.-), no gene assigned.
- 9-cis-retinoate <-> retinoate in the cytosol. HMR_6659, no gene assigned.
- H+ + NADPH + O2 + retinoate -> 18-hydroxy-all-trans-retinoate + H2O + NADP+ in the cytosol. HMR_6657 (EC 1.14.14.1), no gene assigned.
- H+ + NADPH + O2 + retinoate -> 4-hydroxy-all-trans-retinoate + H2O + NADP+ in the cytosol. HMR_6700 (EC 1.14.-.-), no gene assigned.
- 4-hydroxy-all-trans-retinoate + NADPH + O2 -> 4-oxo-all-trans-retinoate + H+ + H2O + NADP+ in the cytosol. HMR_6702 (EC 1.14.-.-), no gene assigned.
- 9-cis-retinoate + NADPH + O2 -> 4-oxo-9-cis-retinoate + H+ + H2O + NADP+ in the cytosol. HMR_6664 (EC 1.14.-.-), no gene assigned.
- 4-oxo-9-cis-retinoate + UDP-glucuronate -> 4-oxo-9-cis-retinoyl-beta-glucuronide + UDP in the cytosol. HMR_6668 (EC 2.4.1.17), no gene assigned.
- 4-oxo-9-cis-retinoate + H+ + NADPH -> 9-cis-4-oxo-13,14-dihydro-retinoate + NADP+ in the cytosol. HMR_6670 (EC 1.1.1.-), no gene assigned.
- 11-cis-retinol + palmitoyl-CoA -> 11-cis-retinyl-palmitate + CoA in the cytosol. HMR_6671 (EC 2.3.1.75, 2.3.1.76, 2.3.1.135), no gene assigned.
- 13-cis-retinal + H2O + NAD+ -> H+ + NADH + retinoate in the endoplasmic reticulum. HMR_6674 (EC 1.2.1.36), no gene assigned.
- 13-cis-retinal + H2O + NAD+ -> 13-cis-retinoate + H+ + NADH in the endoplasmic reticulum. HMR_6676 (EC 1.2.1.36), no gene assigned.
- 13-cis-retinoate + UDP-glucuronate -> 13-cis-retinoyl-beta-D-glucuronide + UDP in the endoplasmic reticulum. HMR_6680 (EC 2.4.1.17), no gene assigned.
- 13-cis-retinoate + NADPH + O2 -> 4-oxo-13-cis-retinoate + H+ + H2O + NADP+ in the endoplasmic reticulum. HMR_6682 (EC 1.14.-.-), no gene assigned.
- 13-cis-retinoate + UDP-glucuronate -> 13-cis-retinoyl-glucuronide + UDP in the endoplasmic reticulum. HMR_8717 (EC 2.4.1.17), no gene assigned.
- beta-carotene + O2 -> 2 retinal in the cytosol. HMR_8697 (EC 1.14.99.36), no gene assigned.
- NADP+ + retinol <-> H+ + NADPH + retinal in the cytosol. HMR_6630 (EC 1.1.1.300), no gene assigned.
- H2O + NAD+ + retinal -> H+ + NADH + retinoate in the cytosol. HMR_6646 (EC 1.2.1.36), no gene assigned.
- 11-cis-retinol <-> retinol in the cytosol. HMR_8711, no gene assigned.
- NAD+ + retinol -> H+ + NADH + retinal in the cytosol. HMR_6631 (EC 1.1.1.1, 1.1.1.105), no gene assigned.
- PC-LD pool + retinol -> 1-lysolecithin pool + retinyl-ester in the cytosol. HMR_6635 (EC 2.3.1.135, 2.3.1.75), no gene assigned.
- H2O + retinyl-ester -> fatty acid-retinol pool + retinol in the cytosol. HMR_6636 (EC 3.1.1.1, 3.1.1.3), no gene assigned.
- H+ + NADPH + O2 + retinol -> 4-hydroxyvitamin A1 + H2O + NADP+ in the cytosol. HMR_6641 (EC 1.14.-.-), no gene assigned.
- retinol -> 9-cis-retinol in the cytosol. HMR_6643, no gene assigned.
- 9-cis-retinol + NAD+ -> 9-cis-retinal + H+ + NADH in the cytosol. HMR_6644 (EC 1.1.1.105), no gene assigned.
- retinol -> 13-cis-retinol in the cytosol. HMR_6645, no gene assigned.
- 13-cis-retinol + NAD+ -> 13-cis-retinal + H+ + NADH in the cytosol. HMR_8710 (EC 1.1.1.315), no gene assigned.
- 13-cis-retinal + H2O + NAD+ -> 13-cis-retinoate + H+ + NADH in the cytosol. HMR_6675 (EC 1.2.1.36), no gene assigned.
- 13-cis-retinoate + UDP-glucuronate -> 13-cis-retinoyl-glucuronide + UDP in the cytosol. HMR_6679 (EC 2.4.1.17), no gene assigned.
- 13-cis-retinoate + H+ + NADPH + O2 -> 5,8-epoxy-13-cis-retinoate + H2O + NADP+ in the cytosol. HMR_6687 (EC 1.14.-.-), no gene assigned.

Subsystem: Retinol metabolism